Fatty acid activation in an organism or community that the file does not name
Subsystem of CS_bin_18_pep (JianfengLiu1/Biohydrogen_GEMs_iMeta), a genome-scale metabolic model of an organism or community that the file does not name. It holds 3 reactions and 1 gene.
The model file names no subsystems; reactions are grouped by the subsystem or pathway that their identifiers have in BiGG, VMH, KEGG or MetaCyc, so a group may be only a fragment of its pathway.

- ATP + CoA + Hexadecanoate (n-C16:0) -> AMP + Palmitoyl-CoA (n-C16:0CoA) + Diphosphate in the cytosol. Fatty acid  CoA ligase  hexadecanoate (EC 6.2.1.3), encoded by CS_bin_18_GM001030.
- ATP + CoA + Hexadecenoate (n-C16:1) -> AMP + Hexadecenoyl-CoA (n-C16:1CoA) + Diphosphate in the cytosol. Fatty acid  CoA ligase  hexadecenoate, encoded by CS_bin_18_GM001030.
- ATP + CoA + Octadecenoate (n-C18:1) -> AMP + Octadecenoyl-CoA (n-C18:1CoA) + Diphosphate in the cytosol. Fatty acid  CoA ligase  octadecenoate, encoded by CS_bin_18_GM001030.